Selenium Metabolism (SMP0464244)

Organism: Alistipes onderdonkii WAL 8169 = DSM 19147
Category: Metabolite Pathway / Metabolic
Propagated by homology from SMP0001908

Summary:
The selenium metabolism begins with the introduction of selenate and selenite to the cytosol through a sulphate permease system. Once in the cell, selenate can be reduced to selenite through nitrate reductases A and Z. Selenite then interacts with glutathione and 2 hydrogen ions resulting in the release of 2 water molecules, a hydroxide molecule, a glutathione disulfide and a selenodiglutathione. The latter compound then reacts with NADPH+H resulting in the release of a NADP, a glutathione and a glutathioselenol. Glutathiolselenol can then be oxidize resulting in a a glutathiolselenol ion which can then interact with a water molecule resulting in a release of glutathion and selenium Glutathiolselenol can also react with NADPH and hydrogen ion resulting in a release of glutathione, NADP, a hydroxide molecule and a hydrogen selenide. This compound can react in a reversible reaction by being oxidized resulting in a hydrogen selenide ion . This compound can then be phosphorylated by interacting with an ATP and releasing a AMP, a phosphate and a selenophosphate.